Carbon fixation pathways in prokaryotes - Salmonella bongori N268-08
KEGG pathway sbz00720
Organism: Salmonella bongori N268-08 (Prokaryotes > Bacteria > Enterobacteria > Salmonella)
Genes are placed on KEGG's reference pathway by orthology. The organism may not use every step.
Class: Metabolism > Energy metabolism

Carbon fixation is an important pathway for autotrophs living in various environments. Plants and cyanobacteria fix CO2 as organic compounds using solar energy mainly by the reductive pentose phosphate cycle (also called Calvin cycle, Calvin-Benson cycle, or Calvin-Benson-Bassham cycle). There are, at least, five additional carbon fixation pathways known to exist in autotrophic bacteria and archaea, which differ in reducing compounds, energy source, and oxygen sensitivity of enzymes. (i) The reductive citric acid cycle (Arnon-Buchanan cycle) is found in microaerophiles and anaerobes, such as green sulfur bacteria. In one complete turn of this cycle, four molecules of CO2 are fixed by the enzymes that are sensitive to oxygen, resulting in the production of one molecule of oxaloacetate, which is itself an intermediate of the cycle. (ii) The reductive acetyl-CoA pathway (Wood-Ljungdahl pathway) is found in strictly anaerobic bacteria and archaea (Proteobacteria, Planctomycetes, Spirochaetes, and Euryarchaeota), some of which are methane-forming. A bifunctional enzyme, carbon monoxide dehydrogenase/acetyl-CoA synthase, catalyzes the reactions from CO2 to CO and from CO2 to a methyl group, and then to generate acetyl-CoA. (iii) The 3-hydroxypropionate bicycle is found in some green non-sulphur bacteria of the family Chloroflexaceae. In one complete turn of this bicycle, three molecules of bicarbonate are converted into one molecule of pyruvate. In addition, this bicycle provides the secondary benefit of useful intermediates for biosynthesis: acetyl-CoA, glyoxylate, and succinyl-CoA. (iv) The hydroxypropionate-hydroxybutyrate cycle is found in aerobic Crenarchaeota, Acidianus, Metallosphaera, and Sulfolobales. Some of the intermediates and the carboxylation reactions are the same as in the 3-hydroxypropionate bicycle. One complete turn of this cycle generates two molecules of acetyl-CoA, one of which is reutilized in the the cycle and the other is removed for cell material biosynthesis. (v) The dicarboxylate-hydroxybutyrate cycle was named after its intermediates: succinate (a kind of dicarboxylate) and hydroxybutyrate. This cycle has been found only in Ignicoccus hospitals, a strictly anaerobic hyperthermophilic archaea. Recent genome study suggests that this cycle may exist in Desulfurococcales (to which Ignicoccus belongs) and Thermoproteales (a taxon close to the origin of archaea). The first half of the cycle, from acetyl-CoA to succinate-CoA, corresponds to the reductive citric acid cycle and the latter half of the cycle, from succinate-CoA to two molecules of acetyl-CoA, corresponds to the hydroxypropionate-hydroxybutyrate cycle.

Phosphate acetyltransferase-acetate kinase pathway, acetyl-CoA => acetate (module M00579, complete in this genome):
Step 1: Acetyl-CoA <=> Acetyl phosphate. Acetyl-CoA + Orthophosphate <=> CoA + Acetyl phosphate (R00230, EC 2.3.1.8). Catalysed by phosphate acetyltransferase: A464_2454.
Step 2: Acetyl phosphate <=> Acetate. ATP + Acetate <=> ADP + Acetyl phosphate (R00315, EC 2.7.2.1). Catalysed by acetate kinase: A464_2453.

Reductive citrate cycle (Arnon-Buchanan cycle) (module M00173, partly present):
Step 1: Acetyl-CoA => Pyruvate. 2 Reduced ferredoxin + Acetyl-CoA + CO2 + 2 H+ <=> 2 Oxidized ferredoxin + Pyruvate + CoA (R01196, EC 1.2.7.1). Catalysed by pyruvate-ferredoxin/flavodoxin oxidoreductase: A464_1689. Alternatively: Pyruvate + CoA + Oxidized flavodoxin <=> Acetyl-CoA + CO2 + Reduced flavodoxin (R10866, EC 1.2.8.1). Catalysed by pyruvate-ferredoxin/flavodoxin oxidoreductase: A464_1689.
Step 2: Pyruvate => Phosphoenolpyruvate. ATP + Pyruvate + H2O <=> AMP + Phosphoenolpyruvate + Orthophosphate (R00199, EC 2.7.9.2). Catalysed by pyruvate, water dikinase: A464_1395.
Step 3: Phosphoenolpyruvate => Oxaloacetate. Orthophosphate + Oxaloacetate <=> H2O + Phosphoenolpyruvate + CO2 (R00345, EC 4.1.1.31). Catalysed by phosphoenolpyruvate carboxylase: A464_4147.
Step 4: Oxaloacetate => (S)-Malate. (S)-Malate + NAD+ <=> Oxaloacetate + NADH + H+ (R00342, EC 1.1.1.37). Catalysed by malate dehydrogenase: A464_3437.
Step 5: (S)-Malate <=> Fumarate. (S)-Malate <=> Fumarate + H2O (R01082, EC 4.2.1.2). Catalysed by fumarate hydratase D: A464_1418; fumarate hydratase, class I: A464_1487, A464_4294; fumarate hydratase, class II: A464_1488; fumarate hydratase E: A464_3098.
Step 6: Fumarate <=> Succinate. Quinone + Succinate <=> Hydroquinone + Fumarate (R02164, EC 1.3.5.1). Catalysed by succinate dehydrogenase flavoprotein subunit: A464_702; succinate dehydrogenase iron-sulfur subunit: A464_703; succinate dehydrogenase cytochrome b subunit: A464_700; succinate dehydrogenase membrane anchor subunit: A464_701; succinate dehydrogenase flavoprotein subunit: A464_4353; succinate dehydrogenase iron-sulfur subunit: A464_4352; succinate dehydrogenase subunit C: A464_4351; succinate dehydrogenase subunit D: A464_4350.
Step 7: Succinate => Succinyl-CoA. ATP + Succinate + CoA <=> ADP + Orthophosphate + Succinyl-CoA (R00405, EC 6.2.1.5). Catalysed by succinyl-CoA synthetase alpha subunit: A464_707; succinyl-CoA synthetase beta subunit: A464_706.
Step 8: Succinyl-CoA => 2-Oxoglutarate. Reaction R01197. No gene is listed for this step.
Step 9: 2-Oxoglutarate => Isocitrate. Isocitrate + NADP+ <=> 2-Oxoglutarate + CO2 + NADPH + H+ (R00267, EC 1.1.1.42). Catalysed by isocitrate dehydrogenase: A464_1173.
Step 10: Isocitrate => cis-Aconitate. Isocitrate <=> cis-Aconitate + H2O (R01900, EC 4.2.1.3). Catalysed by aconitate hydratase: A464_1805, A464_747; aconitate hydratase 2 / 2-methylisocitrate dehydratase: A464_162.
Step 11: cis-Aconitate => Citrate. Citrate <=> cis-Aconitate + H2O (R01325, EC 4.2.1.3). Catalysed by aconitate hydratase: A464_1805, A464_747; aconitate hydratase 2 / 2-methylisocitrate dehydratase: A464_162.
Step 12: Citrate => (3S)-Citryl-CoA. Reaction R01322. No gene is listed for this step.
Step 13: (3S)-Citryl-CoA => Oxaloacetate + Acetyl-CoA. Reaction R00354. No gene is listed for this step.

Further reactions:
- Acetyl-CoA => Malonyl-CoA. ATP + Acetyl-CoA + HCO3- <=> ADP + Orthophosphate + Malonyl-CoA (R00742, EC 6.4.1.2). Catalysed by acetyl-CoA carboxylase, biotin carboxylase subunit: A464_3459; acetyl-CoA carboxylase carboxyl transferase subunit alpha: A464_237; acetyl-CoA carboxylase carboxyl transferase subunit beta: A464_2481; acetyl-CoA carboxylase biotin carboxyl carrier protein: A464_3458.
- (R)-Methylmalonyl-CoA <=> Succinyl-CoA (R00833, EC 5.4.99.2). Catalysed by methylmalonyl-CoA mutase: A464_3075.
- Acetoacetyl-CoA => Acetyl-CoA. 2 Acetyl-CoA <=> CoA + Acetoacetyl-CoA (R00238, EC 2.3.1.9). Catalysed by acetyl-CoA C-acetyltransferase: A464_3037.
- CO2 => Formate. CO2 + Hydrogen <=> Formate (R12754, EC 1.17.98.5). Catalysed by formate dehydrogenase (hydrogenase) / hydrogen-dependent carbon dioxide reductase: A464_4274, A464_4276.
- 10-Formyltetrahydrofolate => 5,10-Methenyltetrahydrofolate. 5,10-Methenyltetrahydrofolate + H2O <=> 10-Formyltetrahydrofolate + H+ (R01655, EC 3.5.4.9). Catalysed by methylenetetrahydrofolate dehydrogenase (NADP+) / methenyltetrahydrofolate cyclohydrolase: A464_532.
- 5,10-Methenyltetrahydrofolate => 5,10-Methylenetetrahydrofolate. 5,10-Methylenetetrahydrofolate + NADP+ <=> 5,10-Methenyltetrahydrofolate + NADPH (R01220, EC 1.5.1.5). Catalysed by methylenetetrahydrofolate dehydrogenase (NADP+) / methenyltetrahydrofolate cyclohydrolase: A464_532.
- 5,10-Methylenetetrahydrofolate => 5-Methyltetrahydrofolate. 5-Methyltetrahydrofolate + NAD+ <=> 5,10-Methylenetetrahydrofolate + NADH + H+ (R07168, EC 1.5.1.54). Catalysed by methylenetetrahydrofolate reductase (NADH): A464_4135.
- Acetate => Acetyl-CoA. ATP + Acetate + CoA <=> AMP + Diphosphate + Acetyl-CoA (R00235, EC 6.2.1.1). Catalysed by acetyl-CoA synthetase: A464_4269.

Modules complete in this genome:
- Phosphate acetyltransferase-acetate kinase pathway, acetyl-CoA => acetate (M00579)
